Unassigned in Blautia wexlerae DSM 19850
Subsystem of AGORA 1.03 Blautia wexlerae DSM 19850, a genome-scale metabolic model of Blautia wexlerae DSM 19850. It holds 5 reactions and 6 genes.

1. Oxaloacetate Decarboxylase, EC 1.1.1.38, 1.1.1.40, 4.1.1.3
   H+ + Oxaloacetate → CO2 + pyruvate  (cytosol)
   Genes: g.207068.CDS.1258 or g.207068.CDS.1861

2. D-Glyceraldehyde:NAD+ Oxidoreductase Ec:1.2.1.3
   D-Glyceraldehyde + H2O + NAD+ ⇌ D-glycerate + 2 H+ + NADH  (cytosol)
   Genes: g.207068.CDS.1651

3. ATP:(R)-Glycerate 3-Phosphotransferase Ec:2.7.1.31
   ATP + D-glycerate → 3-Phospho-D-glycerate + ADP + H+  (cytosol)
   Genes: g.207068.CDS.3147 or g.207068.CDS.97

4. Isocitrate:NADP+ Oxidoreductase (Decarboxylating) Ec:1.1.1.42
   Isocitrate + NADP+ ⇌ oxalatosuccinate(3-) + H+ + NADPH  (cytosol)
   Genes: g.207068.CDS.595

5. Oxalosuccinate:NADP+ Oxidoreductase (Decarboxylating) Ec:1.1.1.42
   oxalatosuccinate(3-) + H+ → 2-Oxoglutarate + CO2  (cytosol)
   Genes: g.207068.CDS.595

Genes: g.207068.CDS.1258, g.207068.CDS.1861, g.207068.CDS.595, g.207068.CDS.3147, g.207068.CDS.97, g.207068.CDS.1651